# Cardiolipin Biosynthesis CL(i-13:0/a-17:0/a-17:0/a-17:0) (SMP0055965, PW056882)

Organism: Homo sapiens
Category: Disease

## Steps
1. NADH + Dihydroxyacetone phosphate + Hydrogen Ion => NAD + Glycerol 3-phosphate; enzyme: Glycerol-3-phosphate dehydrogenase [NAD(+)], cytoplasmic (GPD1)
2. Isotridecanoyl-CoA + Glycerol 3-phosphate => Coenzyme A + LPA(i-13:0/0:0); enzyme: Glycerol-3-phosphate acyltransferase 1, mitochondrial (GPAM)
3. Anteisoheptadecanoyl-CoA + LPA(i-13:0/0:0) => Coenzyme A + PA(i-13:0/a-17:0); enzyme: 1-acyl-sn-glycerol-3-phosphate acyltransferase epsilon (AGPAT5)
4. Cytidine triphosphate + PA(i-13:0/a-17:0) => CDP-DG(i-13:0/a-17:0) + Pyrophosphate; enzyme: Phosphatidate cytidylyltransferase 2 (CDS2); EC 2.7.7.41
5. CDP-DG(i-13:0/a-17:0) + Glycerol 3-phosphate => Cytidine monophosphate + PGP(i-13:0/a-17:0); enzyme: CDP-diacylglycerol--glycerol-3-phosphate 3-phosphatidyltransferase, mitochondrial (PGS1); EC 2.7.8.5
6. Water + PGP(i-13:0/a-17:0) => PG(i-13:0/a-17:0) + Phosphate; enzyme: Phosphatidylglycerophosphatase and protein-tyrosine phosphatase 1 (PTPMT1)
7. CDP-DG(a-17:0/a-17:0) + PG(i-13:0/a-17:0) => CL(i-13:0/a-17:0/a-17:0/a-17:0) + Cytidine monophosphate; enzyme: Cardiolipin synthase (CRLS1)

## Linked pathways
Glycolysis via Dihydroxyacetone phosphate

## Proteins
Phosphatidate cytidylyltransferase 2 (CDS2, O95674); Cardiolipin synthase (CRLS1, Q9UJA2); CDP-diacylglycerol--glycerol-3-phosphate 3-phosphatidyltransferase, mitochondrial (PGS1, Q32NB8); Glycerol-3-phosphate acyltransferase 1, mitochondrial (GPAM, Q9HCL2); Glycerol-3-phosphate dehydrogenase [NAD(+)], cytoplasmic (GPD1, P21695); Phosphatidylglycerophosphatase and protein-tyrosine phosphatase 1 (PTPMT1, Q8WUK0); 1-acyl-sn-glycerol-3-phosphate acyltransferase epsilon (AGPAT5, Q9NUQ2)

## Metabolites
Anteisoheptadecanoyl-CoA; CDP-DG(a-17:0/a-17:0); CDP-DG(i-13:0/a-17:0); CL(i-13:0/a-17:0/a-17:0/a-17:0); Coenzyme A; Cytidine monophosphate; Cytidine triphosphate; Dihydroxyacetone phosphate; Glycerol 3-phosphate; Hydrogen Ion; Isotridecanoyl-CoA; LPA(i-13:0/0:0); NAD; NADH; PA(i-13:0/a-17:0); PG(i-13:0/a-17:0); PGP(i-13:0/a-17:0); Phosphate; Pyrophosphate; Water

## Description
Cardiolipin (CL) is an important component of the inner mitochondrial membrane where it constitutes about 20% of the total lipid composition. It is essential for the optimal function of numerous enzymes that are involved in mitochondrial energy metabolism. (Wikipedia) Cardiolipin biosynthesis occurs mainly in the mitochondria, but there also exists an alternative synthesis route for CDP-diacylglycerol that takes place in the endoplasmic reticulum. This second route may supplement this pathway. All membrane-localized enzymes are coloured dark green in the image. First, dihydroxyacetone phosphate (or glycerone phosphate) from glycolysis is used by the cytosolic enzyme glycerol-3-phosphate dehydrogenase [NAD(+)] to synthesize sn-glycerol 3-phosphate. Second, the mitochondrial outer membrane enzyme glycerol-3-phosphate acyltransferase esterifies an acyl-group to the sn-1 position of sn-glycerol 3-phosphate to form 1-acyl-sn-glycerol 3-phosphate (lysophosphatidic acid or LPA). Third, the enzyme 1-acyl-sn-glycerol-3-phosphate acyltransferase converts LPA into phosphatidic acid (PA or 1,2-diacyl-sn-glycerol 3-phosphate) by esterifying an acyl-group to the sn-2 position of the glycerol backbone. PA is then transferred to the inner mitochondrial membrane to continue cardiolipin synthesis. Fourth, magnesium-dependent phosphatidate cytidylyltransferase catalyzes the conversion of PA into CDP-diacylglycerol. Fifth, CDP-diacylglycerol--glycerol-3-phosphate 3-phosphatidyltransferase synthesizes phosphatidylglycerophosphate (PGP). Sixth, phosphatidylglycerophosphatase and protein-tyrosine phosphatase dephosphorylates PGP to form phosphatidylglycerol (PG). Last, cardiolipin synthase catalyzes the synthesis of cardiolipin by transferring a phosphatidyl group from a second CDP-diacylglycerol to PG. It requires a divalent metal cation cofactor. Newly synthesized cardiolipins undergo remodeling, a process carried out by the enzyme tafazzin. A mutated tafazzin gene disrupts this post-synthetic remodeling and causes Barth syndrome (BTHS), an X-linked human disease (PMID: 16973164). BTHS patients seem to lack acyl specificity and consequently, many potential cardiolipin species can exist (PMID: 16226238).

## References
PMID 16678169, PMID 21173190, PMID 22409430, PMID 18238778, PMID 16460752, PMID 24549054, PMID 7772607, PMID 14702039, PMID 17974005